Carbon metabolism - Anaerolinea thermophila
KEGG pathway atm01200
Organism: Anaerolinea thermophila (Prokaryotes > Bacteria > Chloroflexota > Anaerolinea)
Projected from a reference pathway through KEGG orthologs, so not all of it need apply to this organism.
Class: Pathway map

[Glycolysis (Embden-Meyerhof pathway), glucose => pyruvate (module M00001, complete in this genome)]
1. alpha-D-Glucose => alpha-D-Glucose 6-phosphate. ATP + alpha-D-Glucose <=> ADP + alpha-D-Glucose 6-phosphate (R01786, EC 2.7.1.2). Catalysed by glucokinase: glk (ANT_13270). Alternatively: Polyphosphate + alpha-D-Glucose <=> Polyphosphate + alpha-D-Glucose 6-phosphate (R02189, EC 2.7.1.63). Catalysed by polyphosphate glucokinase: ppgK (ANT_20990).
2. alpha-D-Glucose 6-phosphate <=> D-Fructose 6-phosphate (R13199, EC 5.3.1.9). Catalysed by transaldolase / glucose-6-phosphate isomerase: tal_pgi (ANT_18060); glucose/mannose-6-phosphate isomerase: ANT_14150.
3. D-Fructose 6-phosphate => D-Fructose 1,6-bisphosphate. ATP + D-Fructose 6-phosphate <=> ADP + D-Fructose 1,6-bisphosphate (R00756, EC 2.7.1.11). Catalysed by 6-phosphofructokinase 1: pfkA (ANT_01840); ATP-dependent phosphofructokinase / diphosphate-dependent phosphofructokinase: ANT_11590.
4. D-Fructose 1,6-bisphosphate <=> Glycerone phosphate + D-Glyceraldehyde 3-phosphate (R01068, EC 4.1.2.13). Catalysed by fructose 1,6-bisphosphate aldolase/phosphatase: ANT_26710; fructose-bisphosphate aldolase, class II: fba (ANT_11600), ANT_24660.
5. Glycerone phosphate <=> D-Glyceraldehyde 3-phosphate. D-Glyceraldehyde 3-phosphate <=> Glycerone phosphate (R01015, EC 5.3.1.1). Catalysed by triosephosphate isomerase (TIM): tpiA (ANT_19280).
6. D-Glyceraldehyde 3-phosphate <=> 3-Phospho-D-glyceroyl phosphate. D-Glyceraldehyde 3-phosphate + Orthophosphate + NAD+ <=> 3-Phospho-D-glyceroyl phosphate + NADH + H+ (R01061, EC 1.2.1.12). Catalysed by glyceraldehyde 3-phosphate dehydrogenase (phosphorylating): gap (ANT_13250).
7. 3-Phospho-D-glyceroyl phosphate <=> 3-Phospho-D-glycerate. ATP + 3-Phospho-D-glycerate <=> ADP + 3-Phospho-D-glyceroyl phosphate (R01512, EC 2.7.2.3). Catalysed by phosphoglycerate kinase: pgk (ANT_13240).
- Alternative to steps 6-7: D-Glyceraldehyde 3-phosphate => 3-Phospho-D-glycerate. D-Glyceraldehyde 3-phosphate + H2O + 2 Oxidized ferredoxin <=> 3-Phospho-D-glycerate + 2 H+ + 2 Reduced ferredoxin (R07159, EC 1.2.7.6). Catalysed by glyceraldehyde-3-phosphate dehydrogenase (ferredoxin): ANT_14840.
8. 3-Phospho-D-glycerate <=> 2-Phospho-D-glycerate. 2-Phospho-D-glycerate <=> 3-Phospho-D-glycerate (R01518, EC 5.4.2.11). Catalysed by 2,3-bisphosphoglycerate-dependent phosphoglycerate mutase: ANT_16370, gpmA (ANT_22810), ANT_26830.
9. 2-Phospho-D-glycerate <=> Phosphoenolpyruvate. 2-Phospho-D-glycerate <=> Phosphoenolpyruvate + H2O (R00658, EC 4.2.1.11). Catalysed by enolase 1/2/3: eno (ANT_25420).
10. Phosphoenolpyruvate => Pyruvate. ATP + Pyruvate <=> ADP + Phosphoenolpyruvate (R00200, EC 2.7.1.40). Catalysed by pyruvate kinase: pyk (ANT_18110).

[Pentose phosphate pathway (Pentose phosphate cycle) (module M00004, complete in this genome)]
1. beta-D-Glucose 6-phosphate => D-Glucono-1,5-lactone 6-phosphate. beta-D-Glucose 6-phosphate + NADP+ <=> D-Glucono-1,5-lactone 6-phosphate + NADPH + H+ (R02736, EC 1.1.1.363, 1.1.1.49). Catalysed by glucose-6-phosphate 1-dehydrogenase: zwf (ANT_18590). Alternatively: beta-D-Glucose 6-phosphate + NAD+ <=> D-Glucono-1,5-lactone 6-phosphate + NADH + H+ (R10907, EC 1.1.1.363). Catalysed by glucose-6-phosphate 1-dehydrogenase: zwf.
2. D-Glucono-1,5-lactone 6-phosphate => 6-Phospho-D-gluconate. D-Glucono-1,5-lactone 6-phosphate + H2O <=> 6-Phospho-D-gluconate (R02035, EC 3.1.1.31). Catalysed by 6-phosphogluconolactonase: ANT_14970; 6-phosphogluconolactonase: ANT_18740.
3. 6-Phospho-D-gluconate => D-Ribulose 5-phosphate. 6-Phospho-D-gluconate + NADP+ <=> D-Ribulose 5-phosphate + CO2 + NADPH + H+ (R01528, EC 1.1.1.44). Catalysed by 6-phosphogluconate dehydrogenase: gnd (ANT_01430). Alternatively: 6-Phospho-D-gluconate + NAD+ <=> D-Ribulose 5-phosphate + CO2 + NADH + H+ (R10221, EC 1.1.1.343). Catalysed by 6-phosphogluconate dehydrogenase: gnd.
4. D-Ribulose 5-phosphate <=> D-Xylulose 5-phosphate (R01529, EC 5.1.3.1). Catalysed by ribulose-phosphate 3-epimerase: rpe (ANT_15220).
5. From the product of step 3: D-Ribulose 5-phosphate <=> D-Ribose 5-phosphate. D-Ribose 5-phosphate <=> D-Ribulose 5-phosphate (R01056, EC 5.3.1.6). Catalysed by ribose 5-phosphate isomerase B: ANT_07010, rpiB (ANT_18070).
6. D-Ribose 5-phosphate + D-Xylulose 5-phosphate <=> Sedoheptulose 7-phosphate + D-Glyceraldehyde 3-phosphate. Sedoheptulose 7-phosphate + D-Glyceraldehyde 3-phosphate <=> D-Ribose 5-phosphate + D-Xylulose 5-phosphate (R01641, EC 2.2.1.1). Catalysed by transketolase: tkt (ANT_18080).
7. Sedoheptulose 7-phosphate + D-Glyceraldehyde 3-phosphate <=> D-Erythrose 4-phosphate + D-Fructose 6-phosphate (R08575, EC 2.2.1.2). Catalysed by transaldolase / glucose-6-phosphate isomerase: tal_pgi.
8. D-Erythrose 4-phosphate + D-Xylulose 5-phosphate <=> D-Fructose 6-phosphate + D-Glyceraldehyde 3-phosphate. D-Fructose 6-phosphate + D-Glyceraldehyde 3-phosphate <=> D-Erythrose 4-phosphate + D-Xylulose 5-phosphate (R01067, EC 2.2.1.1). Catalysed by transketolase: tkt.
9. D-Fructose 6-phosphate <=> alpha-D-Glucose 6-phosphate. Reaction R13199 (tal_pgi, ANT_14150), as in step 2 of module M00001.
10. alpha-D-Glucose 6-phosphate <=> beta-D-Glucose 6-phosphate (R02739, EC 5.3.1.9). Catalysed by transaldolase / glucose-6-phosphate isomerase: tal_pgi; glucose/mannose-6-phosphate isomerase: ANT_14150.

[Citrate cycle, first carbon oxidation, oxaloacetate => 2-oxoglutarate (module M00010, complete in this genome)]
1. Oxaloacetate + Acetyl-CoA <=> Citrate. Citrate + CoA <=> Acetyl-CoA + H2O + Oxaloacetate (R00351, EC 2.3.3.1, 2.3.3.5). Catalysed by citrate synthase: gltA (ANT_12180); 2-methylcitrate synthase: prpC (ANT_04810).
2. Citrate => Isocitrate. Citrate <=> cis-Aconitate + H2O (R01325, EC 4.2.1.3). Catalysed by aconitate hydratase: citB (ANT_12140). Then: Isocitrate <=> cis-Aconitate + H2O (R01900, EC 4.2.1.3). Catalysed by aconitate hydratase: citB. Alternatively: Citrate <=> Isocitrate (R01324, EC 4.2.1.3). Catalysed by aconitate hydratase: citB.
3. Isocitrate => 2-Oxoglutarate. Isocitrate + NADP+ <=> Oxalosuccinate + NADPH + H+ (R01899, EC 1.1.1.42). Catalysed by isocitrate dehydrogenase: ANT_03940. Then: Oxalosuccinate <=> 2-Oxoglutarate + CO2 (R00268, EC 1.1.1.42). Catalysed by isocitrate dehydrogenase: ANT_03940. Alternatively: Isocitrate + NADP+ <=> 2-Oxoglutarate + CO2 + NADPH + H+ (R00267, EC 1.1.1.42). Catalysed by isocitrate dehydrogenase: ANT_03940.

[Pyruvate oxidation, pyruvate => acetyl-CoA (module M00307, complete in this genome)]
1. Pyruvate + Thiamin diphosphate => 2-(alpha-Hydroxyethyl)thiamine diphosphate. Pyruvate + Thiamin diphosphate <=> 2-(alpha-Hydroxyethyl)thiamine diphosphate + CO2 (R00014, EC 1.2.4.1). Catalysed by pyruvate dehydrogenase E1 component subunit alpha: pdhA (ANT_14260); pyruvate dehydrogenase E1 component subunit beta: pdhB (ANT_14270).
2. 2-(alpha-Hydroxyethyl)thiamine diphosphate + Enzyme N6-(lipoyl)lysine <=> [Dihydrolipoyllysine-residue acetyltransferase] S-acetyldihydrolipoyllysine + Thiamin diphosphate (R03270, EC 1.2.4.1). Catalysed by pyruvate dehydrogenase E1 component subunit alpha: pdhA; pyruvate dehydrogenase E1 component subunit beta: pdhB.
3. [Dihydrolipoyllysine-residue acetyltransferase] S-acetyldihydrolipoyllysine => Acetyl-CoA + Enzyme N6-(dihydrolipoyl)lysine. Acetyl-CoA + Enzyme N6-(dihydrolipoyl)lysine <=> CoA + [Dihydrolipoyllysine-residue acetyltransferase] S-acetyldihydrolipoyllysine (R02569, EC 2.3.1.12). Catalysed by pyruvate dehydrogenase E2 component (dihydrolipoyllysine-residue acetyltransferase): pdhC (ANT_14280).
- Alternative to steps 1-3: Pyruvate => Acetyl-CoA. Pyruvate + CoA + NAD+ <=> Acetyl-CoA + CO2 + NADH + H+ (R00209, EC 1.2.1.104). Catalysed by pyruvate dehydrogenase E1 component subunit alpha: pdhA; pyruvate dehydrogenase E1 component subunit beta: pdhB; dihydrolipoyl dehydrogenase: lpd (ANT_00050); pyruvate dehydrogenase E2 component (dihydrolipoyllysine-residue acetyltransferase): pdhC. Alternatively: 2 Reduced ferredoxin + Acetyl-CoA + CO2 + 2 H+ <=> 2 Oxidized ferredoxin + Pyruvate + CoA (R01196, EC 1.2.7.1, 1.2.7.11). Catalysed by 2-oxoglutarate/2-oxoacid ferredoxin oxidoreductase subunit alpha: ANT_04500, ANT_18150; 2-oxoglutarate/2-oxoacid ferredoxin oxidoreductase subunit beta: ANT_04510, ANT_18140; pyruvate-ferredoxin/flavodoxin oxidoreductase: ANT_28320. Alternatively: Pyruvate + CoA + Oxidized flavodoxin <=> Acetyl-CoA + CO2 + Reduced flavodoxin (R10866, EC 1.2.8.1). Catalysed by pyruvate-ferredoxin/flavodoxin oxidoreductase: ANT_28320.
4. Enzyme N6-(dihydrolipoyl)lysine => Enzyme N6-(lipoyl)lysine. Enzyme N6-(dihydrolipoyl)lysine + NAD+ <=> Enzyme N6-(lipoyl)lysine + NADH + H+ (R07618, EC 1.8.1.4). Catalysed by dihydrolipoyl dehydrogenase: lpd.

[Cysteine biosynthesis, serine => cysteine (module M00021, complete in this genome)]
1. L-Serine => O-Acetyl-L-serine. L-Serine + Acetyl-CoA <=> O-Acetyl-L-serine + CoA (R00586, EC 2.3.1.30). Catalysed by serine O-acetyltransferase: cysE (ANT_03930).
2. O-Acetyl-L-serine + Hydrogen sulfide => L-Cysteine. O-Acetyl-L-serine + Hydrogen sulfide <=> L-Cysteine + Acetate (R00897, EC 2.5.1.47). Catalysed by cysteine synthase: ANT_03920, ANT_04650.

[Reductive pentose phosphate cycle (Calvin cycle) (module M00165, partly present)]
1. CO2 + D-Ribulose 1,5-bisphosphate => 3-Phospho-D-glycerate. Reaction R00024. No gene is listed for this step.
2. 3-Phospho-D-glycerate <=> 3-Phospho-D-glyceroyl phosphate. Reaction R01512 (pgk), as in step 7 of module M00001.
3. 3-Phospho-D-glyceroyl phosphate <=> D-Glyceraldehyde 3-phosphate. Reaction R01061 (gap), as in step 6 of module M00001.
4. D-Glyceraldehyde 3-phosphate <=> Glycerone phosphate. Reaction R01015 (tpiA), as in step 5 of module M00001.
5. D-Glyceraldehyde 3-phosphate + Glycerone phosphate <=> D-Fructose 1,6-bisphosphate. Reaction R01068 (ANT_26710, fba, ANT_24660), as in step 4 of module M00001.
6. D-Fructose 1,6-bisphosphate => D-Fructose 6-phosphate. D-Fructose 1,6-bisphosphate + H2O <=> D-Fructose 6-phosphate + Orthophosphate (R00762, EC 3.1.3.11). Catalysed by fructose 1,6-bisphosphate aldolase/phosphatase: ANT_26710; fructose-1,6-bisphosphatase II: glpX (ANT_02050).
7. D-Fructose 6-phosphate + D-Glyceraldehyde 3-phosphate <=> D-Erythrose 4-phosphate + D-Xylulose 5-phosphate. Reaction R01067 (tkt), as in step 8 of module M00004.
8. D-Erythrose 4-phosphate + Glycerone phosphate => Sedoheptulose 1,7-bisphosphate. Sedoheptulose 1,7-bisphosphate <=> Glycerone phosphate + D-Erythrose 4-phosphate (R01829, EC 4.1.2.13). Catalysed by fructose-bisphosphate aldolase, class II: fba, ANT_24660.
9. From the product of step 7: D-Erythrose 4-phosphate + D-Fructose 6-phosphate <=> Sedoheptulose 7-phosphate + D-Glyceraldehyde 3-phosphate. Reaction R08575 (tal_pgi), as in step 7 of module M00004.
10. From the product of step 8: Sedoheptulose 1,7-bisphosphate => Sedoheptulose 7-phosphate. Reaction R01845. No gene is listed for this step.
11. Sedoheptulose 7-phosphate + D-Glyceraldehyde 3-phosphate <=> D-Ribose 5-phosphate + D-Xylulose 5-phosphate. Reaction R01641 (tkt), as in step 6 of module M00004.
12. D-Ribose 5-phosphate <=> D-Ribulose 5-phosphate. Reaction R01056 (ANT_07010, rpiB), as in step 5 of module M00004.
13. From the product of step 11: D-Xylulose 5-phosphate <=> D-Ribulose 5-phosphate. Reaction R01529 (rpe), as in step 4 of module M00004.
14. D-Ribulose 5-phosphate => D-Ribulose 1,5-bisphosphate. Reaction R01523. No gene is listed for this step.

[Reductive citrate cycle (Arnon-Buchanan cycle) (module M00173, partly present)]
1. Acetyl-CoA <=> Pyruvate. Reaction R01196 (ANT_04500, ANT_18150, ANT_04510, ANT_18140, ANT_28320), as in the alternative to steps 1-3 of module M00307. Alternatively: Reaction R10866 (ANT_28320), as in the alternative to steps 1-3 of module M00307.
2. Pyruvate => Phosphoenolpyruvate. ATP + Pyruvate + H2O <=> AMP + Phosphoenolpyruvate + Orthophosphate (R00199, EC 2.7.9.2). Catalysed by pyruvate, water dikinase: ANT_27120. Alternatively: ATP + Pyruvate + Orthophosphate <=> AMP + Phosphoenolpyruvate + Diphosphate (R00206, EC 2.7.9.1). Catalysed by pyruvate, orthophosphate dikinase: ppdK (ANT_14230).
3. Phosphoenolpyruvate => Oxaloacetate. Reaction R00345. No gene is listed for this step.
4. Oxaloacetate <=> (S)-Malate. Reaction R00342. No gene is listed for this step.
5. (S)-Malate <=> Fumarate. (S)-Malate <=> Fumarate + H2O (R01082, EC 4.2.1.2). Catalysed by fumarate hydratase, class I: ANT_30960; fumarate hydratase subunit beta: ANT_30970.
6. Fumarate <=> Succinate. Quinone + Succinate <=> Hydroquinone + Fumarate (R02164, EC 1.3.5.1). Catalysed by succinate dehydrogenase flavoprotein subunit: sdhA (ANT_22150); succinate dehydrogenase iron-sulfur subunit: sdhB (ANT_22140), sdhB (ANT_27590); succinate dehydrogenase cytochrome b subunit: sdhC (ANT_22170), sdhC (ANT_27580); succinate dehydrogenase membrane anchor subunit: sdhD (ANT_22160), sdhD (ANT_27570).
7. Succinate <=> Succinyl-CoA. ATP + Succinate + CoA <=> ADP + Orthophosphate + Succinyl-CoA (R00405, EC 6.2.1.5). Catalysed by succinyl-CoA synthetase alpha subunit: sucD (ANT_20570); succinyl-CoA synthetase beta subunit: sucC (ANT_20580).
8. Succinyl-CoA <=> 2-Oxoglutarate. 2 Reduced ferredoxin + Succinyl-CoA + CO2 + 2 H+ <=> 2 Oxidized ferredoxin + 2-Oxoglutarate + CoA (R01197, EC 1.2.7.11, 1.2.7.3). Catalysed by 2-oxoglutarate/2-oxoacid ferredoxin oxidoreductase subunit alpha: ANT_04500, ANT_18150; 2-oxoglutarate/2-oxoacid ferredoxin oxidoreductase subunit beta: ANT_04510, ANT_18140; 2-oxoglutarate ferredoxin oxidoreductase subunit delta: ANT_04490; 2-oxoglutarate ferredoxin oxidoreductase subunit gamma: ANT_04520.
9. 2-Oxoglutarate <=> Isocitrate. Reaction R00267 (ANT_03940), as in step 3 of module M00010.
10. Isocitrate => cis-Aconitate. Reaction R01900 (citB), as in step 2 of module M00010.
11. cis-Aconitate => Citrate. Reaction R01325 (citB), as in step 2 of module M00010.
12. Citrate => (3S)-Citryl-CoA. Reaction R01322. No gene is listed for this step.
13. (3S)-Citryl-CoA => Oxaloacetate + Acetyl-CoA. Reaction R00354. No gene is listed for this step.

[Glycine cleavage system (module M00621, partly present)]
1. Glycine + Lipoylprotein <=> [Protein]-S8-aminomethyldihydrolipoyllysine + CO2 (R03425, EC 1.4.4.2). Catalysed by glycine cleavage system P protein (glycine dehydrogenase) subunit 1: gcvPA (ANT_16790); glycine cleavage system P protein (glycine dehydrogenase) subunit 2: gcvPB (ANT_16800).
2. [Protein]-S8-aminomethyldihydrolipoyllysine + Tetrahydrofolate => Dihydrolipoylprotein + 5,10-Methylenetetrahydrofolate + Ammonia. Reaction R04125. No gene is listed for this step.
3. Dihydrolipoylprotein => Lipoylprotein. Dihydrolipoylprotein + NAD+ <=> Lipoylprotein + NADH + H+ (R03815, EC 1.8.1.4). Catalysed by dihydrolipoyl dehydrogenase: lpd.
4. From the substrate of step 2: Glycine + Tetrahydrofolate => Ammonia + 5,10-Methylenetetrahydrofolate. Glycine + Tetrahydrofolate + NAD+ <=> 5,10-Methylenetetrahydrofolate + Ammonia + CO2 + NADH + H+ (R01221, EC 1.4.1.27). Catalysed by glycine cleavage system P protein (glycine dehydrogenase) subunit 1: gcvPA; glycine cleavage system P protein (glycine dehydrogenase) subunit 2: gcvPB; dihydrolipoyl dehydrogenase: lpd; glycine cleavage system H protein: gcvH (ANT_16780).

[Serine biosynthesis, glycerate-3P => serine (module M00020, partly present)]
1. 3-Phospho-D-glycerate => 3-Phosphonooxypyruvate. 3-Phospho-D-glycerate + NAD+ <=> 3-Phosphonooxypyruvate + NADH + H+ (R01513, EC 1.1.1.95). Catalysed by D-3-phosphoglycerate dehydrogenase / 2-oxoglutarate reductase: serA (ANT_07000).
2. 3-Phosphonooxypyruvate => O-Phospho-L-serine. O-Phospho-L-serine + 2-Oxoglutarate <=> 3-Phosphonooxypyruvate + L-Glutamate (R04173, EC 2.6.1.52). Catalysed by phosphoserine aminotransferase: serC (ANT_30620).
3. O-Phospho-L-serine => L-Serine. Reaction R00582. No gene is listed for this step.

[Propanoyl-CoA metabolism, propanoyl-CoA => succinyl-CoA (module M00741, partly present)]
1. Propanoyl-CoA => (S)-Methylmalonyl-CoA. Reaction R01859. No gene is listed for this step.
2. (S)-Methylmalonyl-CoA => (R)-Methylmalonyl-CoA. (R)-Methylmalonyl-CoA <=> (S)-Methylmalonyl-CoA (R02765, EC 5.1.99.1). Catalysed by methylmalonyl-CoA/ethylmalonyl-CoA epimerase: ANT_02700.
3. (R)-Methylmalonyl-CoA <=> Succinyl-CoA (R00833, EC 5.4.99.2). Catalysed by methylmalonyl-CoA mutase, N-terminal domain: ANT_02690; methylmalonyl-CoA mutase, C-terminal domain: ANT_12670.

[Further reactions]
- Acetoacetyl-CoA <=> Acetyl-CoA. 2 Acetyl-CoA <=> CoA + Acetoacetyl-CoA (R00238, EC 2.3.1.9). Catalysed by acetyl-CoA C-acetyltransferase: ANT_17310, ANT_28800.
- (2S)-Ethylmalonyl-CoA <=> (2R)-Ethylmalonyl-CoA (R09979, EC 5.1.99.1). Catalysed by methylmalonyl-CoA/ethylmalonyl-CoA epimerase: ANT_02700.
- Glycine => L-Serine. 5,10-Methylenetetrahydrofolate + Glycine + H2O <=> Tetrahydrofolate + L-Serine (R00945, EC 2.1.2.1). Catalysed by glycine hydroxymethyltransferase: glyA_gcvT (ANT_14870).
- D-Glycerate => 2-Phospho-D-glycerate. D-Glycerate + ATP <=> 2-Phospho-D-glycerate + ADP (R08572, EC 2.7.1.165). Catalysed by glycerate 2-kinase: ANT_25230.
- 5,10-Methylenetetrahydromethanopterin => 5-Methyl-5,6,7,8-tetrahydromethanopterin. 5,10-Methylenetetrahydromethanopterin + Reduced coenzyme F420 <=> 5-Methyl-5,6,7,8-tetrahydromethanopterin + Coenzyme F420 (R04464, EC 1.5.98.2). Catalysed by 5,10-methylenetetrahydromethanopterin reductase: ANT_14450.
- Formate + Tetrahydrofolate => 10-Formyltetrahydrofolate. Tetrahydrofolate + Formate + ATP <=> ADP + Orthophosphate + 10-Formyltetrahydrofolate (R00943, EC 6.3.4.3). Catalysed by methylenetetrahydrofolate dehydrogenase (NADP+) / methenyltetrahydrofolate cyclohydrolase / formyltetrahydrofolate synthetase: fhs (ANT_16290).
- 10-Formyltetrahydrofolate => 5,10-Methenyltetrahydrofolate. 5,10-Methenyltetrahydrofolate + H2O <=> 10-Formyltetrahydrofolate + H+ (R01655, EC 3.5.4.9). Catalysed by methylenetetrahydrofolate dehydrogenase (NADP+) / methenyltetrahydrofolate cyclohydrolase / formyltetrahydrofolate synthetase: fhs; methylenetetrahydrofolate dehydrogenase (NADP+) / methenyltetrahydrofolate cyclohydrolase: folD (ANT_02380).
- 5,10-Methenyltetrahydrofolate => 5,10-Methylenetetrahydrofolate. 5,10-Methylenetetrahydrofolate + NADP+ <=> 5,10-Methenyltetrahydrofolate + NADPH (R01220, EC 1.5.1.5). Catalysed by methylenetetrahydrofolate dehydrogenase (NADP+) / methenyltetrahydrofolate cyclohydrolase / formyltetrahydrofolate synthetase: fhs; methylenetetrahydrofolate dehydrogenase (NADP+) / methenyltetrahydrofolate cyclohydrolase: folD.
- Oxaloacetate => Phosphoenolpyruvate. ATP + Oxaloacetate <=> ADP + Phosphoenolpyruvate + CO2 (R00341, EC 4.1.1.49). Catalysed by phosphoenolpyruvate carboxykinase (ATP): pckA (ANT_14590).
- D-Ribose 5-phosphate <=> 5-Phospho-alpha-D-ribose 1-diphosphate. ATP + D-Ribose 5-phosphate <=> AMP + 5-Phospho-alpha-D-ribose 1-diphosphate (R01049, EC 2.7.6.1). Catalysed by ribose-phosphate pyrophosphokinase: prs (ANT_12630).
- 2-Methylcitrate => (Z)-But-2-ene-1,2,3-tricarboxylate. 2-Methylcitrate <=> (Z)-But-2-ene-1,2,3-tricarboxylate + H2O (R04424, EC 4.2.1.79). Catalysed by 2-methylcitrate dehydratase: prpD (ANT_04820).
- (Z)-But-2-ene-1,2,3-tricarboxylate <=> (2S,3R)-3-Hydroxybutane-1,2,3-tricarboxylate. (2S,3R)-3-Hydroxybutane-1,2,3-tricarboxylate <=> (Z)-But-2-ene-1,2,3-tricarboxylate + H2O (R04425, EC 4.2.1.99). Catalysed by aconitate hydratase A / 2-methylisocitrate dehydratase: citB.
- D-Glyceraldehyde => D-Glycerate. D-Glyceraldehyde + H2O + Oxidized ferredoxin <=> D-Glycerate + H+ + Reduced ferredoxin (R08571, EC 1.2.7.5). Catalysed by aldehyde:ferredoxin oxidoreductase: ANT_14670, ANT_16440, ANT_17220.
- 2-Oxoglutarate => Succinyl-CoA. 2-Oxoglutarate + CoA + NAD+ <=> Succinyl-CoA + CO2 + NADH + H+ (R08549, EC 1.2.1.105). Catalysed by dihydrolipoyl dehydrogenase: lpd.
- alpha-D-Glucose 6-phosphate <=> beta-D-Fructose 6-phosphate (R02740, EC 5.3.1.9). Catalysed by transaldolase / glucose-6-phosphate isomerase: tal_pgi; glucose/mannose-6-phosphate isomerase: ANT_14150.
- L-Serine => Ammonia + Pyruvate. L-Serine <=> Pyruvate + Ammonia (R00220, EC 4.3.1.17, 4.3.1.19). Catalysed by L-serine dehydratase: ANT_16360; threonine dehydratase: ANT_13350.
- Ammonia => Carbamoyl phosphate. ATP + Ammonia + HCO3- <=> ADP + Carbamoyl phosphate + H2O (R00150, EC 2.7.2.2). Catalysed by carbamate kinase: ANT_01260.
- Formate => CO2. Formate + NAD+ <=> H+ + CO2 + NADH (R00519, EC 1.17.1.9). Catalysed by formate dehydrogenase major subunit: ANT_09680, ANT_29920.
- D-Gluconic acid => 6-Phospho-D-gluconate. ATP + D-Gluconic acid <=> ADP + 6-Phospho-D-gluconate (R01737, EC 2.7.1.12). Catalysed by gluconokinase: ANT_00180.

[Other genes on the map]
- prpB (ANT_04800): methylisocitrate lyase [K03417; EC 4.1.3.30]

[Modules complete in this genome]
- Cysteine biosynthesis, serine => cysteine (M00021)
- Citrate cycle, first carbon oxidation, oxaloacetate => 2-oxoglutarate (M00010)
- Glycolysis, core module involving three-carbon compounds (M00002)
- Pentose phosphate pathway (Pentose phosphate cycle) (M00004)
- PRPP biosynthesis, ribose-5P => PRPP (M00005)
- Pentose phosphate pathway, oxidative phase, glucose-6P => ribulose-5P (M00006)
- Glycolysis (Embden-Meyerhof pathway), glucose => pyruvate (M00001)
- Pentose phosphate pathway, non-oxidative phase, fructose-6P => ribose-5P (M00007)
- Pyruvate oxidation, pyruvate => acetyl-CoA (M00307)
